Path2Models BMID000000141012: Glucosinolate biosynthesis
Organism: Aeromonas hydrophila subsp. hydrophila (strain ATCC 7966 / NCIB 9240)
3 reactions and 3 genes.
The model assigns no subsystems; reactions are grouped by the KEGG pathway of their KEGG reaction, so a group may be only a fragment of its pathway. Arrows are two-way because the pipeline did not curate directions.

reaction | equation | compartment | EC | gene rule | PMID
MNXR32586_i: L-Valine:2-oxoglutarate aminotransferase | 3-methyl-2-oxobutanoate + L-glutamate ⇌ L-valine zwitterion + 2-oxoglutarate | intracellular | 2.6.1.42, 2.6.1.6 | AHA_RS21225 or AHA_RS00045 or AHA_RS13275 | -
MNXR31743_i: L-Isoleucine:2-oxoglutarate aminotransferase | 2-oxoglutarate + L-isoleucine zwitterion ⇌ (S)-3-methyl-2-oxovalerate + L-glutamate | intracellular | 2.6.1.42, 2.6.1.67 | AHA_RS21225 | -
MNXR31792_i: L-Leucine:2-oxoglutarate aminotransferase | 4-methyl-2-oxopentanoate + L-glutamate ⇌ L-leucine zwitterion + 2-oxoglutarate | intracellular | 2.6.1.42, 2.6.1.6, 2.6.1.67 | AHA_RS21225 | -

Genes: AHA_RS21225, AHA_RS00045, AHA_RS13275